Chang2011_MetabolicNetworkReconstruction_ChlamydomonasReinhardtii (WiFuchs/cvmax): Urea degradation
Organism: Chlamydomonas reinhardtii
3 reactions and 2 genes.

- Allophanate + 3 H+ + H2O => 2 CO2 + 2 Ammonium in the mitochondria. allophanate hydrolase, mitochondria (EC 3.5.1.54), encoded by CRv4_Au5.s8.g14667.t1.
- ATP + Bicarbonate + Urea => ADP + Allophanate + 2 H+ + Phosphate in the cytosol. urea carboxylase (EC 6.3.4.6), encoded by CRv4_Au5.s8.g14666.t1.
- Allophanate + 3 H+ + H2O => 2 CO2 + 2 Ammonium in the cytosol. allophanate hydrolase, encoded by CRv4_Au5.s8.g14667.t1.